One subsystem of 907262.3 (emmamglass/Gardnerella_Pangenome), a genome-scale metabolic model of Gardnerella vaginalis 41V: 5 reactions and 8 genes.
The model file names no subsystems; reactions are grouped by the subsystem or pathway that their identifiers have in BiGG, VMH, KEGG or MetaCyc, so a group may be only a fragment of its pathway.
Gene identifiers with a prefix, such as nop:Nos7524_1812, appear to be sequence matches in KEGG and can belong to other species.

- Phenylpyruvate <=> enol-Phenylpyruvate in the cytosol. Phenylpyruvate keto-enol-isomerase (EC 5.3.2.1), encoded by nop:Nos7524_1812.
- L-Glutamate + Phenylpyruvate <=> 2-Oxoglutarate + L-Phenylalanine in the cytosol. Phenylalanine Transaminase (EC 2.6.1.1, 2.6.1.5, 2.6.1.57), encoded by gvh:HMPREF9231_0222 or gvh:HMPREF9231_1230.
- NAD + CoA + Acetaldehyde <=> NADH + Acetyl-CoA + H+ in the cytosol. Acetaldehyde Dehydrogenase (Acetylating) (EC 1.2.1.10), encoded by gvh:HMPREF9231_0240.
- 2-Phenylacetamide + H2O + H+ <=> PACT + NH3 in the cytosol. 2-phenylacetamide amidohydrolase (EC 3.5.1.4), encoded by vei:Veis_0353 or lagg:B0E33_10030.
- ATP + CoA + PACT => Phenylacetyl-CoA + PPi + AMP + 2 H+ in the cytosol. Phenylacetate-Coa Ligase (EC 6.2.1.30), encoded by dov:DSCO28_35770 or dwd:DSCW_47150.

Genes: nop:Nos7524_1812, gvh:HMPREF9231_0222, gvh:HMPREF9231_1230, gvh:HMPREF9231_0240, vei:Veis_0353, lagg:B0E33_10030, dov:DSCO28_35770, dwd:DSCW_47150

Subsystem: Phenylalanine metabolism